Lysine metabolism in Bordetella hinzii F582
Subsystem of EMBL GEMs Bordetella hinzii F582, a genome-scale metabolic model of Bordetella hinzii F582. It holds 16 reactions and 10 genes.
The model file names no subsystems; reactions are grouped by the subsystem or pathway that their identifiers have in BiGG, VMH, KEGG or MetaCyc, so a group may be only a fragment of its pathway.

1. Lysine oxygenase (LYSMO), EC 1.13.12.2
   L-Lysine + O2 => CO2 + H+ + H2O + 5-Aminopentanamide  (cytosol)

2. APENTAMAH, EC 3.5.1.30
   H2O + 5-Aminopentanamide => 5-Aminopentanoate + Ammonia  (cytosol)
   Genes: WP_029581063.1

3. 5-aminopentanoate:2-oxoglutarate aminotransferase (APTNAT), EC 2.6.1.48
   2-Oxoglutarate + 5-Aminopentanoate <=> L-Glutamate + 5-Oxopentanoate  (cytosol)
   Genes: gabT [WP_029578930_1]

4. 2 aminoadipate transaminase (AATA), EC 2.6.1.39
   L-Glutamate + 2 Oxoadipate <=> 2-Oxoglutarate + L 2 Aminoadipate  (cytosol)

5. D Lysine2 oxoglutarate aminotransferase (DLYSOXGAT)
   2-Oxoglutarate + D-Lysine <=> D-Glutamate + 6-Amino-2-oxohexanoate  (cytosol)

6. PPD2CSPp spontaneous cyclization reaction (AOXHEXCYCL)
   6-Amino-2-oxohexanoate <=> H2O + Delta1-Piperideine-2-carboxylate  (cytosol)

7. L PipecolateNADP 2 oxidoreductase (1PPDCRc), EC 1.5.1.21
   H+ + Nicotinamide adenine dinucleotide phosphate - reduced + Delta1-Piperideine-2-carboxylate => Nicotinamide adenine dinucleotide phosphate + L-Pipecolate  (cytosol)
   Genes: WP_029577567.1

8. L Pipecolateoxygen 1 6 oxidoreductase (LPCOXc), EC 1.5.3.7
   O2 + L-Pipecolate => H+ + Hydrogen peroxide + 2,3,4,5-Tetrahydropyridine-2-carboxylate  (cytosol)
   Genes: WP_029578634.1

9. AAPSAS (AADSACYCL), EC 1.2.1.31, 1.4.1.18
   H+ + H2O + 2,3,4,5-Tetrahydropyridine-2-carboxylate <=> L 2 Aminoadipate 6 semialdehyde  (cytosol)

10. L-aminoadipate-semialdehyde dehydrogenase (NADH) (AASAD3), EC 1.2.1.31
   H2O + Nicotinamide adenine dinucleotide + L 2 Aminoadipate 6 semialdehyde => 2 H+ + Nicotinamide adenine dinucleotide - reduced + L 2 Aminoadipate  (cytosol)
   Genes: WP_029579146.1

11. Glutarate-semialdehyde:NAD+ oxidoreductase (OXPTNDH), EC 1.2.1.20
   H2O + Nicotinamide adenine dinucleotide + 5-Oxopentanoate => 2 H+ + Nicotinamide adenine dinucleotide - reduced + Glutarate  (cytosol)
   Genes: EL326_RS07055 [WP_012249572_1] or WP_029579257.1

12. Glutaryl-CoA synthetase (GLCOAS), EC 6.2.1.6
   ATP + Coenzyme A + Glutarate => ADP + Phosphate + Glutaryl-CoA  (cytosol)

13. Glutaryl-CoA dehydrogenase (citosol) (GLUTCOADHc), EC 1.3.99.7
   Flavin adenine dinucleotide oxidized + H+ + Glutaryl-CoA => Crotonoyl-CoA + CO2 + Flavin adenine dinucleotide reduced  (cytosol)
   Genes: EL326_RS00830 [WP_029577495_1]

14. Lysine racemase (LYSRC), EC 5.1.1.9
   L-Lysine <=> D-Lysine  (cytosol)

15. 2 Oxoadipatelipoamde 2 oxidoreductase decarboxylating and acceptor succinylating (OXOADLR), EC 1.2.4.2
   H+ + 2 Oxoadipate + Lipoamide => CO2 + S-Glutaryldihydrolipoamide  (cytosol)
   Genes: odhB [WP_029578624_1]

16. Glutaryl CoAdihydrolipoamide S succinyltransferase (GLCOASYNT), EC 2.3.1.61
   Coenzyme A + S-Glutaryldihydrolipoamide => Dihydrolipoamide + Glutaryl-CoA  (cytosol)
   Genes: EL326_RS08635 [WP_029578625_1]

Genes: WP_029577567.1, WP_029579146.1, WP_029581063.1, gabT, EL326_RS08635, EL326_RS00830, WP_029578634.1, odhB, EL326_RS07055, WP_029579257.1